Pathway: Fructose and mannose metabolism - Bifidobacterium breve UCC2003
KEGG pathway bbru00051
Organism: Bifidobacterium breve UCC2003 (Prokaryotes > Bacteria > Actinomycetota > Bifidobacterium)
Genes are placed on KEGG's reference pathway by orthology. The organism may not use every step.
Class: Metabolism > Carbohydrate metabolism

Reactions
* D-Fructose => D-Fructose 6-phosphate. ATP + D-Fructose <=> ADP + D-Fructose 6-phosphate (R00760, EC 2.7.1.4). Catalysed by fructokinase: Bbr_1252.
* D-Fructose 1,6-bisphosphate <=> D-Glyceraldehyde 3-phosphate. D-Fructose 1,6-bisphosphate <=> Glycerone phosphate + D-Glyceraldehyde 3-phosphate (R01068, EC 4.1.2.13). Catalysed by fructose-bisphosphate aldolase, class II: fba (Bbr_0094).
* D-Glyceraldehyde 3-phosphate <=> Glycerone phosphate (R01015, EC 5.3.1.1). Catalysed by triosephosphate isomerase (TIM): tpi (Bbr_0995).
* D-Fructose 1-phosphate <=> Glycerone phosphate + D-Glyceraldehyde (R02568, EC 4.1.2.13). Catalysed by fructose-bisphosphate aldolase, class II: fba.
* D-Fructose => D-Fructose 1-phosphate. Protein N(pi)-phospho-L-histidine + D-Fructose <=> Protein histidine + D-Fructose 1-phosphate (R03232, EC 2.7.1.202). Catalysed by fructose PTS system EIIA component: Bbr_1387; fructose PTS system EIIB component: Bbr_1386; fructose PTS system EIIBC or EIIC component: Bbr_1385.
* D-Allulose 6-phosphate <=> D-Fructose 6-phosphate (R09031, EC 5.1.3.-). Catalysed by D-allulose-6-phosphate 3-epimerase: rpe2 (Bbr_1384).
* L-Fuconate => 2-Dehydro-3-deoxy-L-fuconate. L-Fuconate <=> 2-Dehydro-3-deoxy-L-fuconate + H2O (R03688, EC 4.2.1.68). Catalysed by L-fuconate dehydratase: Bbr_1744.
* beta-L-Fucopyranose => L-Fucono-1,5-lactone. beta-L-Fucopyranose + NADP+ <=> L-Fucono-1,5-lactone + NADPH + H+ (R13105, EC 1.1.1.435). Catalysed by L-fucose dehydrogenase: Bbr_1291, Bbr_1743.
